AGORA2 Bacillus thuringiensis MC28: Fructose and mannose metabolism
Organism: Bacillus thuringiensis MC28
4 reactions and 5 genes.

1. D-Fructose 1-Phosphate D-Glyceraldehyde-3-Phosphate-Lyase, EC 4.1.2.13
   D-Fructose 1-phosphate <-> Dihydroxyacetone phosphate + D-Glyceraldehyde  (cytosol)
   Genes: MC28_RS22625

2. mannose-1-phosphate guanylyltransferase, EC 2.7.7.13
   GTP + H+ + D-Mannose 1-phosphate -> GDP-alpha-D-mannose(2-) + Diphosphate  (cytosol)
   Genes: MC28_RS17630

3. Phosphomannomutase, EC 5.4.2.8
   D-Mannose 1-phosphate <-> D-Mannose 6-phosphate  (cytosol)
   Genes: MC28_RS17630

4. Mannose-6-Phosphate Isomerase, EC 5.3.1.8
   D-Mannose 6-phosphate <-> D-Fructose 6-phosphate  (cytosol)
   Genes: MC28_RS10700 or MC28_RS31130 or MC28_RS31060